One subsystem of KBase model GCF_000313635.1, a genome-scale metabolic model of Mesomycoplasma hyorhinis SK76: 4 reactions and 2 genes.
The model file names no subsystems; reactions are grouped by the subsystem or pathway that their identifiers have in BiGG, VMH, KEGG or MetaCyc, so a group may be only a fragment of its pathway.

1. ATP:propanoate phosphotransferase, EC 2.7.2.1, 2.7.2.15
   ATP + Propionate ⇌ ADP + Propionyl phosphate  (cytosol)
   Genes: MOS_RS01670

2. propanoyl-CoA:phosphate propanoyltransferase, EC 2.3.1.-, 2.3.1.222, 2.3.1.8
   Phosphate + Propionyl-CoA ⇌ CoA + Propionyl phosphate  (cytosol)
   Genes: MOS_RS01665

3. 1-aminocyclopropane-1-carboxylate aminohydrolase (isomerizing), EC 3.5.99.7, 4.1.99.4-
   NH3 + 2-Oxobutyrate → H2O + 1-Aminocyclopropane-1-carboxylate  (cytosol)

4. propanoyl-CoA:formate C-propanoyltransferase, EC 2.3.1.-, 2.3.1.54
   CoA + 2-Oxobutyrate → Formate + Propionyl-CoA  (cytosol)

Subsystem: Propanoate metabolism